One subsystem of EromaleaeSJ2008 (maureencarey/paradigm), a genome-scale metabolic model of an organism or community that the file does not name: 6 reactions and 8 genes.
The model file names no subsystems; reactions are grouped by the subsystem or pathway that their identifiers have in BiGG, VMH, KEGG or MetaCyc, so a group may be only a fragment of its pathway.

1. Sulfate adenylyltransferase, EC 2.7.7.4
   ATP + H+ + Sulfate -> Adenosine 5'-phosphosulfate + Diphosphate  (cytoplasm)
   Genes: EROM_041080-t26_1-p1 or EROM_090050-t26_1-p1
   Rhea 18136, 18134; KEGG R00529; MetaNetX MNXR104240

2. Nucleoside-diphosphate kinase (ATP dIDP), EC 2.7.4.6
   ATP + DIDP; 2'-deoxyinosine-5'-diphosphate(3-) -> ADP + DITP(4-)  (cytoplasm)
   Genes: EROM_061520-t26_1-p1
   Rhea 30940, 30942; KEGG R03530; MetaNetX MNXR101934

3. IDP-apyrase, EC 3.6.1.64, 3.6.1.6, 3.6.1.5
   H2O + IDP -> H+ + IMP + Phosphate  (cytoplasm)
   Genes: EROM_071200-t26_1-p1
   Rhea 35209, 35210; KEGG R00961; MetaNetX MNXR100807

4. Adenylate kinase (d form)
   DAMP + DATP -> 2 DADP  (cytoplasm)
   Genes: EROM_060590-t26_1-p1
   MetaNetX MNXR95454

5. Nucleoside-diphosphatase (IDP), extracellular, EC 3.6.1.64, 3.6.1.6, 3.6.1.5
   H2O + IDP -> H+ + IMP + Phosphate  (extracellular)
   Genes: EROM_080180
   Rhea 35209, 35210; KEGG R00961; MetaNetX MNXR100807

6. Dinucleosidetriphosphatase, EC 3.6.1.29
   P1,P3-Bis(5'-adenosyl) triphosphate + H2O -> ADP + AMP + 2 H+  (cytoplasm)
   Genes: EROM_080310 or EROM_100350
   Rhea 13894, 13893; KEGG R00187; MetaNetX MNXR96340

Subsystem: Nucleotides